Histidine metabolism in Salmonella enterica subsp enterica serovar Paratyphi B str SPB7
Subsystem of AGORA2 Salmonella enterica subsp enterica serovar Paratyphi B str SPB7, a genome-scale metabolic model of Salmonella enterica subsp enterica serovar Paratyphi B str SPB7, version 2.01. It holds 20 reactions and 27 genes.

1. ATP phosphoribosyltransferase (ATPPRT), EC 2.4.2.17
   ATP + 5-Phospho-alpha-D-ribose 1-diphosphate → Diphosphate + 1-(5-Phosphoribosyl)-ATP  (cytosol)
   Genes: 272994.6.806_1.peg
   MetaNetX MNXR68424

2. phosphoribosyl-ATP pyrophosphatase (PRATPP), EC 3.6.1.31
   H2O + 1-(5-Phosphoribosyl)-ATP → H+ + Diphosphate + 1-(5-Phosphoribosyl)-AMP  (cytosol)
   Genes: 272994.6.799_5_4.peg
   MetaNetX MNXR4426

3. phosphoribosyl-AMP cyclohydrolase (PRAMPC), EC 3.5.4.19
   H2O + 1-(5-Phosphoribosyl)-AMP → 1-(5-Phosphoribosyl)-5-[(5-phosphoribosylamino)methylideneamino]imidazole-4-carboxamide  (cytosol)
   Genes: 272994.6.799_5_4.peg
   MetaNetX MNXR4424

4. 1-(5-phosphoribosyl)-5-[(5-phosphoribosylamino)methylideneamino)imidazole-4-carboxamide isomerase (PRMICI), EC 5.3.1.16
   1-(5-Phosphoribosyl)-5-[(5-phosphoribosylamino)methylideneamino]imidazole-4-carboxamide ⇌ 5-[(5-phospho-1-deoxyribulos-1-ylamino)methylideneamino]-1-(5-phosphoribosyl)imidazole-4-carboxamide  (cytosol)
   Genes: 272994.6.801_6.peg
   MetaNetX MNXR4439

5. Imidazole-glycerol-3-phosphate synthase (IG3PS), EC 2.4.2.-
   L-glutamine + 5-[(5-phospho-1-deoxyribulos-1-ylamino)methylideneamino]-1-(5-phosphoribosyl)imidazole-4-carboxamide → 5-Amino-1-(5-Phospho-D-ribosyl)imidazole-4-carboxamide + D-erythro-1-(Imidazol-4-yl)glycerol 3-phosphate + L-glutamate + H+  (cytosol)
   Genes: 272994.6.802_7.peg
   MetaNetX MNXR31741

6. imidazoleglycerol-phosphate dehydratase (IGPDH), EC 4.2.1.19
   D-erythro-1-(Imidazol-4-yl)glycerol 3-phosphate → H2O + 3-(Imidazol-4-yl)-2-oxopropyl phosphate  (cytosol)
   Genes: 272994.6.803_11_8.peg
   MetaNetX MNXR3090

7. Histidinol-phosphate aminotransferase (EC 2.6.1.9) (HSTPTr)
   2-Oxoglutarate + L-Histidinol phosphate ⇌ L-glutamate + 3-(Imidazol-4-yl)-2-oxopropyl phosphate  (cytosol)
   Genes: 272994.6.804_9.peg
   MetaNetX MNXR31722

8. histidinol-phosphatase (HISTP), EC 3.1.3.15
   H2O + L-Histidinol phosphate → L-Histidinol + phosphate  (cytosol)
   Genes: 272994.6.803_11_8.peg
   MetaNetX MNXR2969

9. histidinol dehydrogenase (HISTD), EC 1.1.1.23
   H2O + L-Histidinol + 2 NAD+ → 3 H+ + L-histidine + 2 NADH  (cytosol)
   Genes: 272994.6.805_15.peg
   MetaNetX MNXR2968

10. Histidase (HISD), EC 4.3.1.3
   L-histidine → Ammonium + Urocanate  (cytosol)
   Genes: SPAB_RS11085 or WP_001095228.1
   MetaNetX MNXR83116

11. Urocanase (URCN), EC 4.2.1.49
   H2O + Urocanate → 4-Imidazolone-5-propanoate  (cytosol)
   Genes: WP_001115217.1 or SPAB_RS11090
   KEGG R02914; MetaNetX MNXR105150

12. Imidazolonepropionase (IZPN), EC 3.5.2.7
   4-Imidazolone-5-propanoate + H2O → N-Formimidoyl-L-glutamate + H+  (cytosol)
   Genes: SPAB_RS11105 or WP_001249487.1
   Rhea 23663; KEGG R02288; MetaNetX MNXR100896

13. formimidoylglutamase (FGLU), EC 3.5.3.8
   N-Formimidoyl-L-glutamate + H2O + H+ → Formamide + L-glutamate  (cytosol)
   Genes: SPAB_RS11100 or SPAB_RS21035
   MetaNetX MNXR33152

14. Glutamate Formimidoyltransferase (GluForTx), EC 2.1.2.5, 4.3.1.4
   N-Formimidoyl-L-glutamate + H+ + 5,6,7,8-Tetrahydrofolate → 5-Formiminotetrahydrofolate + L-glutamate  (cytosol)
   Rhea 15100; KEGG R02287; MetaNetX MNXR100281

15. Histidine Decarboxylase (HISDC), EC 4.1.1.22, 4.1.1.28
   H+ + L-histidine → CO2 + Histamine  (cytosol)
   Genes: SPAB_RS20765 or WP_001005548.1
   Rhea 20843; KEGG R01167; MetaNetX MNXR100581

16. L-histidinol:NAD+ oxidoreductase (HISTDOX)
   L-Histidinol + NAD+ ⇌ H+ + L-Histidinal + NADH  (cytosol)
   Genes: (WP_000009622.1 or SPAB_RS03985) or (WP_000009622.1 or SPAB_RS03985)
   MetaNetX MNXR58251

17. L-histidinal:NAD+ oxidoreductase (HISTLOX)
   H2O + L-Histidinal + NAD+ → 2 H+ + L-histidine + NADH  (cytosol)
   Genes: (SPAB_RS03985 or WP_000009622.1) or (SPAB_RS03985 or WP_000009622.1)
   MetaNetX MNXR59227

18. Imidazole Acetaldeyde Dehydrogenase (IMACTD), EC 1.2.1.3
   H2O + imidazole-4-acetaldehyde + NAD+ → 2 H+ + imidazol-4-ylacetate + NADH  (cytosol)
   Genes: WP_000183988.1 or SPAB_RS15860 or WP_001097680.1 or WP_001075642.1 or WP_000153505.1
   Rhea 31062; KEGG R04065; MetaNetX MNXR95745

19. iad[c] amidohydrolase (INHINDH), EC 3.5.1.4
   H2O + Indole-3-acetamide → indole-3-acetate + Ammonium  (cytosol)
   Genes: SPAB_RS11910 or SPAB_RS13480
   MetaNetX MNXR81679

20. N-Formyl-L-aspartate amidohydrolase (NFASPAH)
   H2O + N-Formyl-L-aspartate ⇌ L-aspartate + Formate  (cytosol)
   Genes: SPAB_RS08380

Genes: 272994.6.806_1.peg, SPAB_RS11100, SPAB_RS21035, SPAB_RS11085, WP_001095228.1, SPAB_RS20765, WP_001005548.1, 272994.6.805_15.peg, WP_000009622.1, SPAB_RS03985, 272994.6.803_11_8.peg, 272994.6.804_9.peg, 272994.6.802_7.peg, WP_000183988.1, SPAB_RS15860, WP_001097680.1, WP_001075642.1, WP_000153505.1, SPAB_RS11910, SPAB_RS13480, SPAB_RS11105, WP_001249487.1, SPAB_RS08380, 272994.6.799_5_4.peg, 272994.6.801_6.peg, WP_001115217.1, SPAB_RS11090